Taurine and hypotaurine metabolism in Helicobacter pylori oki102
Subsystem of 1382920.3 (emmamglass/PATHGENN), a genome-scale metabolic model of Helicobacter pylori oki102. It holds 3 reactions and 7 genes.
The model file names no subsystems; reactions are grouped by the subsystem or pathway that their identifiers have in BiGG, VMH, KEGG or MetaCyc, so a group may be only a fragment of its pathway.
Identifiers like hpa:HPAG1_0886 are KEGG genes, often of other species, which seem to stand in for this genome's matching genes.

- Phosphate + Acetyl-CoA <-> CoA + Acetylphosphate in the cytosol. Acetyl-Coa:Phosphate Acetyltransferase (EC 2.3.1.8), encoded by hpa:HPAG1_0886 or hpyl:HPOK310_0857 or hpyo:HPOK113_0911 or hpo:HMPREF4655_21138.
- ATP + Acetate <-> ADP + Acetylphosphate in the cytosol. Acetate Kinase (Ec:2.7.2.1) (EC 2.7.2.15), encoded by hpyj:HPOKI898_04735 or hpyo:HPOK113_0910.
- Taurine + (5-L-Glutamyl)-peptide <-> 5-Glutamyl-taurine + Peptide in the cytosol. (5-L-Glutamyl)-Peptide:Taurine 5-Glutamyltransferase (EC 2.3.2.2), encoded by hpyb:HPOKI102_05895.